Alanine and Aspartate Metabolism in Thermotoga maritima MSB8
Subsystem of Thermotoga_maritima_MSB8_GCF_000008545.1 (wupeng1998/PEAR), a genome-scale metabolic model of Thermotoga maritima MSB8. It holds 7 reactions and 7 genes.
The model file names no subsystems; reactions are grouped by the subsystem or pathway that their identifiers have in BiGG, VMH, KEGG or MetaCyc, so a group may be only a fragment of its pathway.

1. L-alanine transaminase (ALATA_L), EC 2.6.1.-, 2.6.1.2, 2.6.1.66
   2-Oxoglutarate + L-Alanine <=> L-Glutamate + Pyruvate  (cytosol)
   Genes: WP_004080007.1 or WP_004082214.1

2. Aspartate transaminase (ASPTA), EC 2.6.1.1, 2.6.1.57
   2-Oxoglutarate + L-Aspartate <=> L-Glutamate + Oxaloacetate  (cytosol)
   Genes: WP_004080007.1 or WP_004082214.1

3. E L-alanine-alpha-keto acid aminotransferase (ASPTA6), EC 2.6.1.12
   L-Alanine + Oxaloacetate <=> L-Aspartate + Pyruvate  (cytosol)
   Genes: WP_004081619.1

4. L-aspartase (ASPT), EC 4.3.1.1
   L-Aspartate => Fumarate + Ammonium  (cytosol)
   Genes: WP_004081522.1

5. Asparagine synthase (glutamine-hydrolysing) (ASNS1), EC 6.3.5.4
   L-Aspartate + ATP + L-Glutamine + H2O => AMP + L-Asparagine + L-Glutamate + H+ + Diphosphate  (cytosol)
   Genes: WP_004082125.1

6. L-asparaginase (ASNN), EC 3.4.19.5, 3.5.1.1, 3.5.1.38, 3.5.5.4
   L-Asparagine + H2O => L-Aspartate + Ammonium  (cytosol)
   Genes: WP_004082125.1

7. Alanine racemase (ALAR), EC 5.1.1.1
   L-Alanine <=> D-Alanine  (cytosol)
   Genes: WP_004082040.1 or WP_004082246.1

Genes: WP_004080007.1, WP_004082214.1, WP_004082125.1, WP_004081522.1, WP_004081619.1, WP_004082040.1, WP_004082246.1